Caffeine metabolism in Methylobacterium nodulans (strain ORS2060 / LMG 21967)
Subsystem of Path2Models BMID000000141570, a genome-scale metabolic model of Methylobacterium nodulans (strain ORS2060 / LMG 21967). It holds 1 reaction and 1 gene.
The model assigns no subsystems; reactions are grouped by the KEGG pathway of their KEGG reaction, so a group may be only a fragment of its pathway. Arrows are two-way because the pipeline did not curate directions.

- 2 H2O + 1,3,7-trimethyluric acid + dioxygen <=> CO(2) + hydrogen peroxide + 3,6,8-Trimethylallantoin in the intracellular. R07981 (EC 1.7.3.3), encoded by Mnod_5813.